143387.63 (emmamglass/Bacterial_Pathogens_GENRE_Database): Biosynthesis of type II polyketide backbone
Organism: Fusobacterium necrophorum subsp. funduliforme
7 reactions and 1 gene.
The model file names no subsystems; reactions are grouped by the subsystem or pathway that their identifiers have in BiGG, VMH, KEGG or MetaCyc, so a group may be only a fragment of its pathway.
Gene identifiers with a prefix, such as svi:Svir_33710, appear to be sequence matches in KEGG and can belong to other species.

1. rxn07135, EC 2.3.1.-
   9 Malonyl-CoA + Butyryl-CoA <-> 3,5,7,9,11,13,15,17,19-Nonaoxo-docosanoyl-[acp] + 9 CoA + 9 CO2  (cytosol)
   Genes: svi:Svir_33710

2. rxn07125, EC 2.3.1.-
   Acetyl-CoA + 7 Malonyl-CoA <-> 3,5,7,9,11,13,15-Heptaoxo-hexadecanoyl-[acp] + 7 CoA + 7 CO2  (cytosol)
   Genes: svi:Svir_33710

3. R09259
   3,5,7,9,11,13,15-Heptaoxo-hexadecanoyl-[acp] <-> 7,9,12-Octaketide intermediate 1  (cytosol)
   Genes: svi:Svir_33710

4. R09258, EC 2.3.1.-
   8 H+ + 8 Malonyl-CoA + ACP <-> 8 CoA + 8 CO2 + 3,5,7,9,11,13,15-Heptaoxo-hexadecanoyl-[acp]  (cytosol)
   Genes: svi:Svir_33710

5. rxn07127, EC 2.3.1.-
   7 Malonyl-CoA + Butyryl-CoA <-> 3,5,7,9,11,13,15-Heptaoxo-octadecanoyl-[acp] + 7 CoA + 7 CO2  (cytosol)
   Genes: svi:Svir_33710

6. rxn07133, EC 2.3.1.-
   Acetyl-CoA + 9 Malonyl-CoA <-> 3,5,7,9,11,13,15,17,19-Nonaoxo-eicosanoyl-[acp] + 9 CoA + 9 CO2  (cytosol)
   Genes: svi:Svir_33710

7. rxn07134, EC 2.3.1.-
   9 Malonyl-CoA + Propionyl-CoA <-> 3,5,7,9,11,13,15,17,19-Nonaoxo-henicosanoyl-[acp] + 9 CoA + 9 CO2  (cytosol)
   Genes: svi:Svir_33710